One subsystem of model_Lplantarum_sampler (BioSystemsUM/merlinv4_paper), a genome-scale metabolic model of Lactiplantibacillus plantarum WCFS1: 6 reactions and 15 genes.

reaction | equation | compartment | EC | gene rule | PMID
ATP + Acetyl-CoA + HCO3- <=> ADP + Orthophosphate + Malonyl-CoA | ATP + HCO3- + Acetyl-CoA <-> ADP + Malonyl-CoA + Orthophosphate | inside | 6.4.1.2 | lp_1678 or lp_0589 or lp_0590 | -
2-Hydroxybutanoic acid + NAD+ <=> 2-Oxobutanoate + NADH + H+ | 2-Hydroxybutanoic acid + NAD+ <-> 2-Oxobutanoate + H+ + NADH | inside | 1.1.1.27 | lp_2349 or lp_1101 or lp_0350 or lp_1245 or lp_2150 or lp_0537 | -
2-Oxobutanoate + CoA <=> Propanoyl-CoA + Formate | 2-Oxobutanoate + CoA <-> Formate + Propanoyl-CoA | inside | 2.3.1.54 | lp_3313 | -
Propanoyl-CoA + Orthophosphate <=> Propanoyl phosphate + CoA | Propanoyl-CoA + Orthophosphate <-> Propanoyl phosphate + CoA | inside | 2.3.1.222, 2.3.1.8 | lp_0807 | -
ATP + Propanoate <=> ADP + Propanoyl phosphate | ATP + Propanoate <-> ADP + Propanoyl phosphate | inside | 2.7.2.1, 2.7.2.15 | lp_2242 or lp_0310 or lp_0210 | -
Propane-1-ol + NAD+ <=> Propanal + NADH + H+ | NAD+ + Propane-1-ol <-> H+ + NADH + Propanal | inside | 1.1.1.202 | lp_3051 | -

Subsystem: Propanoate metabolism